Phenylalanine metabolism in Staphylococcus aureus subsp aureus VRS3a
Subsystem of AGORA2 Staphylococcus aureus subsp aureus VRS3a, a genome-scale metabolic model of Staphylococcus aureus subsp aureus VRS3a, version 2.01. It holds 11 reactions and 13 genes.

reaction | equation | compartment | EC | gene rule | PMID
DDPA: 3-deoxy-D-arabino-heptulosonate 7-phosphate synthetase | D-Erythrose 4-phosphate + H2O + Phosphoenolpyruvate -> 2-Dehydro-3-deoxy-D-arabino-heptonate 7-phosphate + phosphate | cytosol | 4.1.2.15 | unknown genes and MQE_RS12920 | -
DHQS: 3-dehydroquinate synthase | 2-Dehydro-3-deoxy-D-arabino-heptonate 7-phosphate -> 3-Dehydroquinate + phosphate | cytosol | 4.2.3.4 | MQE_RS11500 | -
DHQTi: 3-dehydroquinate dehydratase, irreversible | 3-Dehydroquinate -> 3-Dehydroshikimate + H2O | cytosol | 4.2.1.10 | MQE_RS08495 | -
SHK3Dr: shikimate dehydrogenase | 3-Dehydroshikimate + H+ + NADPH <-> NADP+ + Shikimate | cytosol | 1.1.1.25 | MQE_RS12200 | -
SHKK: shikimate kinase | ATP + Shikimate -> ADP + H+ + Shikimate 5-phosphate | cytosol | 2.7.1.71 | 1116216.3.1376_1.peg | -
PSCVT: 3-phosphoshikimate 1-carboxyvinyltransferase | Phosphoenolpyruvate + Shikimate 5-phosphate <-> 5-O-(1-Carboxyvinyl)-3-phosphoshikimate + phosphate | cytosol | 2.5.1.19 | 1116216.3.1300_6.peg | -
CHORS: chorismate synthase | 5-O-(1-Carboxyvinyl)-3-phosphoshikimate -> chorismate + phosphate | cytosol | 4.2.3.5 | 1116216.3.1302.peg | -
CHORM: chorismate mutase | chorismate -> Prephenate | cytosol | 5.4.99.5 | 1116216.3.1563_10.peg | -
LARGNAT: L-arogenate:2-oxoglutarate aminotransferase | L-Arogenate + Oxaloacetate <-> L-aspartate + Prephenate | cytosol | 2.6.1.57 | 1116216.3.1794_21.peg or 1116216.3.2678_21.peg or 1116216.3.51_21.peg or 1116216.3.640_17.peg | -
PPNDH: prephenate dehydratase | H+ + Prephenate -> CO2 + H2O + keto-phenylpyruvate | cytosol | 4.2.1.51 | 1116216.3.1772_13.peg | -
PHETA1: Phenylalanine Transaminase | 2-Oxoglutarate + L-phenylalanine <-> L-glutamate + keto-phenylpyruvate | cytosol | 2.6.1.1, 2.6.1.42, 2.6.1.5, 2.6.1.57, 2.6.1.58, 2.6.1.9 | 1116216.3.1794_21.peg or 1116216.3.2678_21.peg or 1116216.3.51_21.peg or 1116216.3.640_17.peg | -

Genes: 1116216.3.1563_10.peg, 1116216.3.1302.peg, MQE_RS12920, MQE_RS11500, MQE_RS08495, 1116216.3.1794_21.peg, 1116216.3.2678_21.peg, 1116216.3.51_21.peg, 1116216.3.640_17.peg, 1116216.3.1772_13.peg, 1116216.3.1300_6.peg, MQE_RS12200, 1116216.3.1376_1.peg